Exchange and demand reactions in an organism or community that the file does not name
Subsystem of seed_model_SEED_model (FarukEfe/McMasterU-iGEM-2025-Modelling), a genome-scale metabolic model of an organism or community that the file does not name. It holds 18 reactions.

Boundary reactions, mitochondria_0, both ways: S-Adenosyl-4-methylthio-2-oxobutanoate.
Boundary reactions, extracellular_0, both ways: K+; Sulfate; H2O; CO2; O2; Urea; H+; Cl-; Nitrite; Nitrate; Phosphate; Sucrose; NH3; CO; hn.
Boundary reactions, cytosol_0, both ways: S-Adenosyl-4-methylthio-2-oxobutanoate; Biomass.